One subsystem of AGORA2 Salmonella enterica subsp enterica serovar Montevideo str 366867, a genome-scale metabolic model of Salmonella enterica subsp enterica serovar Montevideo str 366867, version 2.01: 16 reactions and 27 genes.

reaction | equation | compartment | EC | gene rule | PMID
5-Hydroxy-L-Tryptophan Decarboxy-Lyase | 5-hydroxy-L-tryptophan + H+ → CO2 + Serotonin | cytosol | 4.1.1.28 | WP_001005549.1 or SEEM867_RS17365 | -
5-Hydroxykynurenamine Decarboxy-Lyase | 5-hydroxykynurenine + H+ → 5-Hydroxykynurenamine + CO2 | cytosol | 4.1.1.28 | WP_001005549.1 or SEEM867_RS17365 | -
Acetyl Coenzyme A C-Acetyltransferase | 2 Acetyl-CoA ⇌ Acetoacetyl-CoA + CoA | cytosol | 2.3.1.9 | (WP_000438785.1 or WP_001248130.1 or SEEM867_RS03195 or SEEM867_RS00430) or (SEEM867_RS00430 or SEEM867_RS03195 or WP_000665979.1 or SEEM867_RS07490) | -
anthranilate synthase | chorismate + L-glutamine → anthranilate + L-glutamate + H+ + Pyruvate | cytosol | 4.1.3.27 | 858314.3.1799_2_5.peg or 858314.3.1800_1.peg | -
anthranilate phosphoribosyltransferase | anthranilate + 5-Phospho-alpha-D-ribose 1-diphosphate → Diphosphate + N-(5-Phospho-D-ribosyl)anthranilate | cytosol | 2.4.2.18 | 858314.3.1799_2_5.peg | -
phosphoribosylanthranilate isomerase | N-(5-Phospho-D-ribosyl)anthranilate ⇌ 1-(2-Carboxyphenylamino)-1-deoxy-D-ribulose 5-phosphate | cytosol | 5.3.1.24 | 858314.3.1798_9_6.peg | -
indole-3-glycerol-phosphate synthase | 1-(2-Carboxyphenylamino)-1-deoxy-D-ribulose 5-phosphate + H+ → C-(3-Indolyl)-glycerol 3-phosphate + CO2 + H2O | cytosol | 4.1.1.48 | 858314.3.1798_9_6.peg | -
tryptophan synthase (indoleglycerol phosphate) | C-(3-Indolyl)-glycerol 3-phosphate + L-serine → Glyceraldehyde 3-phosphate + H2O + L-tryptophan | cytosol | 4.2.1.20 | 858314.3.1796_10.peg or 858314.3.1797_11.peg | -
(1S,2R)-1-C-(indol-3-yl)glycerol 3-phosphate | C-(3-Indolyl)-glycerol 3-phosphate ⇌ Glyceraldehyde 3-phosphate + Indole | cytosol | 4.2.1.20 | (SEEM867_RS08685 and SEEM867_RS08690) or SEEM867_RS01580 | -
tryptophan synthase (indole) | Indole + L-serine → H2O + L-tryptophan | cytosol | 4.2.1.122, 4.2.1.20 | (SEEM867_RS08690 and SEEM867_RS08685) or SEEM867_RS01580 | -
L-Tryptophan Decarboxy-Lyase | H+ + L-tryptophan → CO2 + Tryptamine | cytosol | 4.1.1.28 | SEEM867_RS17365 or WP_001005549.1 | -
anthranilate synthase 2 | chorismate + Ammonium → anthranilate + H2O + H+ + Pyruvate | cytosol | 4.1.3.27 | (SEEM867_RS08700 and SEEM867_RS08705) or (SEEM867_RS01560 or WP_000052223.1) | -
5-(2-Formylethyl)-4,6-dihydroxypicolinate: NADP+ Oxidoreductase | 5-(beta-Formylethyl)-4,6-dihydroxypicolinate + H2O + NADP+ ⇌ 5-(beta-Carboxyethyl)-4,6-dihydroxypicolinate + 2 H+ + NADPH | cytosol | - | SEEM867_RS04365 or WP_001289142.1 or WP_000799940.1 | -
5-(2-Formylethyl)-4,6-dihydroxypicolinate: NAD+ Oxidoreductase | 5-(beta-Formylethyl)-4,6-dihydroxypicolinate + H2O + NAD+ ⇌ 5-(beta-Carboxyethyl)-4,6-dihydroxypicolinate + 2 H+ + NADH | cytosol | - | WP_000799940.1 or SEEM867_RS04365 or WP_001289142.1 | -
Catalase | 2 3-hydroxyanthranilate + 4 O2 → Cinnavalininate + 2 Hydrogen peroxide + 4 H+ + 2 superoxide | cytosol | 1.11.1.6 | WP_000019096.1 or SEEM867_RS17390 or SEEM867_RS10935 | -
Picolinic Acid Decarboxylase | cis,cis-2-amino-3-(3-oxoprop-1-enyl)but-2-enedioate + H+ → 2-aminomuconate 6-semialdehyde(1-) + CO2 | cytosol | 4.1.1.45 | WP_001265689.1 | -

Subsystem: Tryptophan metabolism